One subsystem of P_merdae (behzadk/ParaGEM), a genome-scale metabolic model of an organism or community that the file does not name: 3 reactions and 3 genes.
The model file names no subsystems; reactions are grouped by the subsystem or pathway that their identifiers have in BiGG, VMH, KEGG or MetaCyc, so a group may be only a fragment of its pathway.

1. Acyl-CoA dehydrogenase (butanoyl-CoA), EC 1.3.99.2
   Crotonoyl-CoA + H+ + NADH → Butanoyl-CoA + NAD+  (cytosol)
   Genes: EDN84705_1

2. Acyl-CoA dehydrogenase (hexanoyl-CoA), EC 1.3.1.44
   H+ + Trans-Hex-2-enoyl-CoA + NADH → Hexanoyl-CoA (n-C6:0CoA) + NAD+  (cytosol)
   Genes: EDN84705_1

3. Fatty acid  CoA ligase  tetradecanoate
   ATP + CoA + Tetradecanoate (n-C14:0) → AMP + Diphosphate + Tetradecanoyl-CoA (n-C14:0CoA)  (cytosol)
   Genes: EDN88010_1 or EDN88053_1

Subsystem: Fatty Acid Degradation